AGORA2 Staphylococcus aureus M1286: Lysine metabolism
Organism: Staphylococcus aureus M1286
8 reactions and 8 genes.

reaction | equation | compartment | EC | gene rule | PMID
4HTHDS: 4-hydroxy-tetrahydrodipicolinate synthase | L-Aspartate 4-semialdehyde + Pyruvate <-> 4-hydroxy-tetrahydrodipicolinate + H2O + H+ | cytosol | - | 1169273.3.1283.peg | -
4HTHDR: 4-hydroxy-tetrahydrodipicolinate reductase | 4-hydroxy-tetrahydrodipicolinate + H+ + NADH <-> H2O + NAD+ + 2,3,4,5-Tetrahydrodipicolinate | cytosol | - | 1169273.3.1284.peg | -
26DAPLLATi: L,L-diaminopimelate aminotransferase (irreversible) | L-glutamate + H2O + H+ + 2,3,4,5-Tetrahydrodipicolinate -> LL-2,6-Diaminoheptanedioate + 2-Oxoglutarate | cytosol | - | 1169273.3.1285.peg | -
DAPE: diaminopimelate epimerase | LL-2,6-Diaminoheptanedioate <-> meso-2,6-Diaminoheptanedioate | cytosol | 5.1.1.7 | WWK_RS14285 | -
DAPDC: diaminopimelate decarboxylase | meso-2,6-Diaminoheptanedioate + H+ -> CO2 + L-lysine | cytosol | 4.1.1.20 | 1169273.3.1573_21.peg | -
LYSDC: lysine decarboxylase | H+ + L-lysine -> 1,5-Diaminopentane + CO2 | cytosol | 4.1.1.18 | WWK_RS06005 | -
ACEDIPIT: Acetyl-L,L-diaminopimelate aminotransferase | 2-Oxoglutarate + N6-Acetyl-LL-2,6-diaminoheptanedioate <-> N Acetyl L 2 amino 6 oxopimelate + L-glutamate | cytosol | 2.6.1.- | 1169273.3.1286.peg | -
DAPDAi: N-acetyl-L,L-diaminopimelate deacetylase irreversible | H2O + N6-Acetyl-LL-2,6-diaminoheptanedioate -> LL-2,6-Diaminoheptanedioate + Acetate | cytosol | - | 1169273.3.1287_18.peg | -

Genes: 1169273.3.1285.peg, 1169273.3.1284.peg, 1169273.3.1283.peg, 1169273.3.1286.peg, 1169273.3.1287_18.peg, 1169273.3.1573_21.peg, WWK_RS14285, WWK_RS06005